Lysine metabolism in Streptococcus mutans TCI 75
Subsystem of AGORA2 Streptococcus mutans TCI 75, a genome-scale metabolic model of Streptococcus mutans TCI 75, version 2.01. It holds 11 reactions and 11 genes.

1. Lysine biosynthesis AAA pathway 2/AcetylCoA to Lysine
   N2-Acetyl-L-aminoadipyl-delta-phosphate + NADPH -> N2-Acetyl-L-aminoadipate semialdehyde + NADP+ + phosphate  (cytosol)
   Genes: K5A_RS0104400 or I6L88_RS04405
   MetaNetX MNXR22677

2. Acetyl-L,L-diaminopimelate aminotransferase, EC 2.6.1.-
   2-Oxoglutarate + N6-Acetyl-LL-2,6-diaminoheptanedioate <-> N Acetyl L 2 amino 6 oxopimelate + L-glutamate  (cytosol)
   Genes: K5A_RS0100140
   MetaNetX MNXR36038

3. N6-(L-1,3-Dicarboxypropyl)-L-lysine:NAD+ oxidoreductase
   H2O + NAD+ + L-saccharopinate(1-) <-> L-allysine + L-glutamate + H+ + NADH  (cytosol)
   Genes: I6L88_RS03120
   MetaNetX MNXR70279

4. N2-(D-1-carboxylethyl)-L-lysine:NADP+ oxidoreductase (L-lysine-forming)
   H2O + Lysopine + NADP+ <-> H+ + L-lysine + NADPH + Pyruvate  (cytosol)
   Genes: K5A_RS0108730 or proC

5. dihydrodipicolinate synthase, EC 4.3.3.7
   L-Aspartate 4-semialdehyde + Pyruvate -> 2,3-Dihydrodipicolinate + 2 H2O + H+  (cytosol)
   MetaNetX MNXR1557

6. dihydrodipicolinate reductase (NADPH), EC 1.3.1.26
   2,3-Dihydrodipicolinate + H+ + NADPH -> NADP+ + 2,3,4,5-Tetrahydrodipicolinate  (cytosol)
   Genes: WP_019321909.1
   MetaNetX MNXR1556

7. 2,3,4,5-Tetrahydrodipicolinate:NAD+ oxidoreductase
   NAD+ + 2,3,4,5-Tetrahydrodipicolinate <-> 2,3-Dihydrodipicolinate + H+ + NADH  (cytosol)
   Genes: WP_019321909.1

8. N-acetyl-L,L-diaminopimelate deacetylase irreversible
   H2O + N6-Acetyl-LL-2,6-diaminoheptanedioate -> LL-2,6-Diaminoheptanedioate + Acetate  (cytosol)
   Genes: K5A_RS0101380

9. diaminopimelate epimerase, EC 5.1.1.7
   LL-2,6-Diaminoheptanedioate <-> meso-2,6-Diaminoheptanedioate  (cytosol)
   Genes: I6L88_RS05240
   MetaNetX MNXR1432

10. diaminopimelate decarboxylase, EC 4.1.1.20
   meso-2,6-Diaminoheptanedioate + H+ -> CO2 + L-lysine  (cytosol)
   Genes: I6L88_RS01175 or K5A_RS0107685
   MetaNetX MNXR1430

11. L-2-Amino-6-oxopimelate conversion to 2,3,4,5-Tetrahydrodipicolinate (spontaneous)
   L-2-Amino-6-oxopimelate -> H2O + H+ + 2,3,4,5-Tetrahydrodipicolinate  (cytosol)
   MetaNetX MNXR15641

Genes: K5A_RS0104400, I6L88_RS04405, K5A_RS0100140, K5A_RS0108730, proC, K5A_RS0101380, I6L88_RS01175, K5A_RS0107685, I6L88_RS05240, WP_019321909.1, I6L88_RS03120